Organism: Escherichia coli (strain 55989 / EAEC)
Category: Metabolite Pathway / Metabolic
Propagated by homology from SMP0653518

## Summary
The metabolism of 1-Acyl-sn-glycero-3-phosphoethanolamine compounds represents a tightly coordinated sequence of biosynthetic and degradative processes that connect lipid metabolism with central carbon pathways such as glycolysis. The pathway typically begins with the formation of glycerol 3-phosphate, generated through the NADPH-dependent reduction of dihydroxyacetone phosphate (DHAP) by glycerol-3-phosphate dehydrogenase, linking the lipid pathway to glycolytic intermediates. This glycerol 3-phosphate then serves as a foundational scaffold for phospholipid biosynthesis. In the first acylation step, glycerol-3-phosphate acyltransferase transfers an acyl group from a corresponding acyl-CoA (such as lauroyl-, myristoyl-, or palmitoyl-CoA) to the sn-1 position, producing a lysophosphatidic acid (LysoPA) species. A second acyl chain, typically unsaturated, is added at the sn-2 position by 1-acylglycerol-3-phosphate O-acyltransferase, forming a fully acylated phosphatidic acid (PA). This PA is then activated by CDP-diglyceride synthetase using cytidine triphosphate (CTP) to yield CDP-diacylglycerol (CDP-DG), a key intermediate in the biosynthesis of phospholipids. Through the action of phosphatidylserine synthase, L-serine is incorporated to form phosphatidylserine (PS), which is subsequently decarboxylated by phosphatidylserine decarboxylase to produce phosphatidylethanolamine (PE). This PE can then undergo N-acylation of its ethanolamine headgroup, catalyzed by phospholipase A1, which transfers an additional acyl group (often saturated) from an acyl-CoA to form 1-Acyl-sn-glycero-3-phosphoethanolamine (N-acyl-PE). At this point, the N-acyl-PE molecule may function as a membrane-associated signaling or structural lipid. However, it can also be routed back into central metabolism. Glycerophosphoryl diester phosphodiesterase hydrolyzes the compound to yield 1-acyl-sn-glycerol 3-phosphate, ethanolamine, and a proton. The liberated ethanolamine is further catabolized by ethanolamine ammonia-lyase, which converts it into acetaldehyde and ammonia. Acetaldehyde is then oxidized by acetaldehyde dehydrogenase in the presence of NAD⁺ and Coenzyme A to form acetyl-CoA, a core metabolic intermediate that feeds directly into the TCA cycle or glycolysis via the acetyl-CoA.

## References
PMID 19165319

Pathway: 2-Acyl-sn-glycero-3-phosphoethanolamine (N-C16:0) metabolism (SMP0677144)